A KEGG organism pathway
Organism: Burkholderia sp. CCGE1003 (Prokaryotes > Bacteria > Betaproteobacteria > Burkholderia)
Genes are placed on KEGG's reference pathway by orthology. The organism may not use every step.

## Reactions
- 1-Hydroxymethylnaphthalene => 1-Naphthaldehyde. 1-Hydroxymethylnaphthalene + NAD+ <=> 1-Naphthaldehyde + NADH + H+ (R06917, EC 1.1.1.1). Catalysed by alcohol dehydrogenase: BC1003_2132; S-(hydroxymethyl)glutathione dehydrogenase / alcohol dehydrogenase: BC1003_2837; alcohol dehydrogenase, propanol-preferring: BC1003_4486, BC1003_5367.
- (2-Naphthyl)methanol => 2-Naphthaldehyde. (2-Naphthyl)methanol + NAD+ <=> 2-Naphthaldehyde + NADH + H+ (R06927, EC 1.1.1.1). Catalysed by alcohol dehydrogenase: BC1003_2132; S-(hydroxymethyl)glutathione dehydrogenase / alcohol dehydrogenase: BC1003_2837; alcohol dehydrogenase, propanol-preferring: BC1003_4486, BC1003_5367.

This pathway is Naphthalene degradation - Burkholderia sp. CCGE1003.
KEGG pathway bgf00626
Class: Metabolism > Xenobiotics biodegradation and metabolism
